Nucleotide excision repair - Lactiplantibacillus plantarum ST-III
KEGG pathway lps03420
Organism: Lactiplantibacillus plantarum ST-III (Prokaryotes > Bacteria > Bacilli > Lactiplantibacillus)
Derived from the reference map by orthology, which does not show that the pathway is active here.
Class: Genetic Information Processing > Replication and repair

## Genes
* mfd (LPST_C0448): transcription-repair coupling factor [K03723; EC 5.6.2.4]
* uvrA (LPST_C0601): excinuclease ABC, subunit A [K03701]
* uvrA3 (LPST_C2401): excinuclease ABC, subunit A [K03701]
* uvrB (LPST_C0600): excinuclease ABC subunit B [K03702]
* uvrC (LPST_C1741): excinuclease ABC subunit C [K03703]
* LPST_C0714: DNA helicase (putative) [K03657; EC 5.6.2.4]
* pcrA (LPST_C0917): ATP-dependent DNA helicase PcrA [K03657; EC 5.6.2.4]
* polA (LPST_C1188): DNA-directed DNA polymerase I [K02335; EC 2.7.7.7]
* ligA (LPST_C0918): DNA ligase (NAD+) [K01972; EC 6.5.1.2]
* LPST_C0253: DNA helicase (putative) [K10844; EC 5.6.2.3]
